Fatty acid biosynthesis in Shigella flexneri 2a str. 301
Subsystem of Shigella flexneri 2a str. 301_GCF_000006925.2.seed (wupeng1998/PEAR), a genome-scale metabolic model of Shigella flexneri 2a str. 301. It holds 35 reactions and 14 genes.
The model file names no subsystems; reactions are grouped by the subsystem or pathway that their identifiers have in BiGG, VMH, KEGG or MetaCyc, so a group may be only a fragment of its pathway.

1. (3R)-3-Hydroxybutanoyl-[acyl-carrier-protein] hydro-lyase (rxn05334_c0), EC 2.3.1.85, 2.3.1.86, 4.2.1.58
   (R)-3-Hydroxyoctanoyl-[acyl-carrier protein] ⇌ H2O + (2E)-Octenoyl-[acp]  (cytosol)
   Genes: fabA [NP_706876.1] or fabZ [NP_706125.2]

2. Octanoyl-[acyl-carrier protein]:malonyl-CoA C-acyltransferase(decarboxylating, oxoacyl- and enoyl-reducing) (rxn05325_c0), EC 1.3.1.9, 2.3.1.86
   NADH + H+ + (2E)-Octenoyl-[acp] → NAD + Octanoyl-ACP  (cytosol)
   Genes: fabI [NP_707197.1]

3. Octanoyl-[acyl-carrier protein]:malonyl-[acyl-carrier-protein] C-acyltransferase (decarboxylating) (rxn05343_c0), EC 2.3.1.179, 2.3.1.180, 2.3.1.41
   Octanoyl-ACP + Malonyl-acyl-carrierprotein- → CO2 + 3-oxodecanoyl-acp + ACP  (cytosol)
   Genes: fabB [NP_708205.1] or fabF [NP_707011.1]

4. (3R)-3-Hydroxydecanoyl-[acyl-carrier-protein]:NADP+ oxidoreductase (rxn05338_c0), EC 1.1.1.100, 2.3.1.85, 2.3.1.86
   NADP + (R)-3-Hydroxydecanoyl-[acyl-carrier protein] ⇌ NADPH + H+ + 3-oxodecanoyl-acp  (cytosol)
   Genes: fabG [NP_707009.1]

5. [Acyl-carrier-protein] acetyltransferase (rxn05458_c0)
   CoA + H+ + hexadecanoyl-acp ⇌ Palmitoyl-CoA + ACP  (cytosol)
   Genes: fabD [NP_707008.1]

6. Malonyl-CoA:[acyl-carrier-protein] S-malonyltransferase (rxn05465_c0), EC 2.3.1.39, 2.3.1.85, 2.3.1.86
   H+ + Malonyl-CoA + ACP ⇌ CoA + Malonyl-acyl-carrierprotein-  (cytosol)
   Genes: fabD [NP_707008.1] or SF3023 [NP_708794.1] or acp [NP_858257.1] or acpP [NP_707010.1]

7. butyryl-[acyl-carrier protein]:malonyl-[acyl-carrier-protein] C-acyltransferase (decarboxylating) (rxn05346_c0), EC 2.3.1.179, 2.3.1.180, 2.3.1.41
   Butyryl-ACP + Malonyl-acyl-carrierprotein- → CO2 + 3-Oxohexanoyl-[acp] + ACP  (cytosol)
   Genes: fabB [NP_708205.1] or fabF [NP_707011.1]

8. (3R)-3-Hydroxyhexanoyl-[acyl-carrier-protein]:NADP+ oxidoreductase (rxn05337_c0), EC 1.1.1.100, 2.3.1.85, 2.3.1.86
   NADP + D-3-Hydroxyhexanoyl-[acp] ⇌ NADPH + 3-Oxohexanoyl-[acp]  (cytosol)
   Genes: fabG [NP_707009.1]

9. acetyl-CoA:[acyl-carrier-protein] S-acetyltransferase (rxn05349_c0), EC 2.3.1.179, 2.3.1.180, 2.3.1.38
   Acetyl-CoA + ACP ⇌ CoA + Acetyl-ACP  (cytosol)
   Genes: SF3023 [NP_708794.1] or acp [NP_858257.1] or acpP [NP_707010.1]

10. Acyl-[acyl-carrier-protein]:malonyl-[acyl-carrier-protein] C-acyltransferase (decarboxylating) (rxn05347_c0), EC 2.3.1.179, 2.3.1.180, 2.3.1.41
   Malonyl-acyl-carrierprotein- + Acetyl-ACP → CO2 + Acetoacetyl-ACP + ACP  (cytosol)
   Genes: fabB [NP_708205.1] or fabF [NP_707011.1]

11. (3R)-3-Hydroxybutanoyl-[acyl-carrier protein]:NADP+ oxidoreductase (rxn05339_c0), EC 1.1.1.100, 2.3.1.85, 2.3.1.86
   NADP + (R)-3-Hydroxybutanoyl-[acyl-carrier protein] ⇌ NADPH + Acetoacetyl-ACP  (cytosol)
   Genes: fabG [NP_707009.1]

12. hexanoyl-[acyl-carrier protein]:malonyl-[acyl-carrier-protein] C-acyltransferase (decarboxylating) (rxn05350_c0), EC 2.3.1.179, 2.3.1.180, 2.3.1.41
   H+ + Hexanoyl-ACP + Malonyl-acyl-carrierprotein- → CO2 + 3-oxooctanoyl-acp + ACP  (cytosol)
   Genes: fabB [NP_708205.1] or fabF [NP_707011.1]

13. (3R)-3-Hydroxyoctanoyl-[acyl-carrier-protein]:NADP+ oxidoreductase (rxn05341_c0), EC 1.1.1.100, 2.3.1.85, 2.3.1.86
   NADP + (R)-3-Hydroxyoctanoyl-[acyl-carrier protein] ⇌ NADPH + H+ + 3-oxooctanoyl-acp  (cytosol)
   Genes: fabG [NP_707009.1]

14. FabH (rxn08766_c0), EC 2.3.1.180
   Acetyl-CoA + Malonyl-acyl-carrierprotein- → CoA + CO2 + Acetoacetyl-ACP  (cytosol)
   Genes: fabH [NP_707007.1]

15. Decanoyl-[acyl-carrier protein]:malonyl-[acyl-carrier-protein] C-acyltransferase (decarboxylating) (rxn05348_c0), EC 2.3.1.179, 2.3.1.180, 2.3.1.41
   Decanoyl-ACP + Malonyl-acyl-carrierprotein- → CO2 + 3-oxododecanoyl-acp + ACP  (cytosol)
   Genes: fabB [NP_708205.1] or fabF [NP_707011.1]

16. (3R)-3-Hydroxydodecanoyl-[acyl-carrier-protein]:NADP+ oxidoreductase (rxn05340_c0), EC 1.1.1.100, 2.3.1.85, 2.3.1.86
   NADP + D-3-Hydroxydodecanoyl-[acp] ⇌ NADPH + 3-oxododecanoyl-acp  (cytosol)
   Genes: fabG [NP_707009.1]

17. dodecanoyl-[acyl-carrier-protein]:malonyl-[acyl-carrier-protein] C-acyltransferase (decarboxylating) (rxn05345_c0), EC 2.3.1.179, 2.3.1.180, 2.3.1.41
   Dodecanoyl-ACP + Malonyl-acyl-carrierprotein- → CO2 + 3-oxotetradecanoyl-acp + ACP  (cytosol)
   Genes: fabB [NP_708205.1] or fabF [NP_707011.1]

18. (3R)-3-Hydroxytetradecanoyl-[acyl-carrier-protein]:NADP+ oxidoreductase (rxn05342_c0), EC 1.1.1.100, 2.3.1.85, 2.3.1.86
   NADP + HMA ⇌ NADPH + 3-oxotetradecanoyl-acp  (cytosol)
   Genes: fabG [NP_707009.1]

19. Tetradecanoyl-[acyl-carrier protein]:malonyl-[acyl-carrier-protein] C-acyltransferase (decarboxylating) (rxn05344_c0), EC 2.3.1.179, 2.3.1.180, 2.3.1.41
   Myristoyl-ACP + Malonyl-acyl-carrierprotein- → CO2 + 3-oxohexadecanoyl-acp + ACP  (cytosol)
   Genes: fabB [NP_708205.1] or fabF [NP_707011.1]

20. (3R)-3-Hydroxypalmitoyl-[acyl-carrier-protein]:NADP+ oxidoreductase (rxn05336_c0), EC 1.1.1.100, 2.3.1.85, 2.3.1.86
   NADP + R-3-hydroxypalmitoyl-acyl-carrierprotein- ⇌ NADPH + 3-oxohexadecanoyl-acp  (cytosol)
   Genes: fabG [NP_707009.1]

21. (3R)-3-Hydroxybutanoyl-[acyl-carrier-protein] hydro-lyase (rxn05329_c0), EC 4.2.1.58
   (R)-3-Hydroxybutanoyl-[acyl-carrier protein] ⇌ H2O + But-2-enoyl-[acyl-carrier protein]  (cytosol)
   Genes: fabA [NP_706876.1] or fabZ [NP_706125.2]

22. Butyryl-[acyl-carrier protein]:malonyl-CoA C-acyltransferase(decarboxylating, oxoacyl- and enoyl-reducing) (rxn05322_c0), EC 1.3.1.9, 2.3.1.86
   NADH + 2 H+ + But-2-enoyl-[acyl-carrier protein] → NAD + Butyryl-ACP  (cytosol)
   Genes: fabI [NP_707197.1]

23. (3R)-3-Hydroxypalmitoyl-[acyl-carrier-protein] hydro-lyase (rxn05335_c0), EC 2.3.1.85, 2.3.1.86, 4.2.1.59
   HMA ⇌ H2O + (2E)-Tetradecenoyl-[acp]  (cytosol)
   Genes: fabA [NP_706876.1]

24. Tetradecanoyl-[acyl-carrier protein]:malonyl-CoA C-acyltransferase(decarboxylating, oxoacyl- and enoyl-reducing) (rxn05323_c0), EC 1.3.1.9, 2.3.1.86
   NADH + 2 H+ + (2E)-Tetradecenoyl-[acp] → NAD + Myristoyl-ACP  (cytosol)
   Genes: fabI [NP_707197.1]

25. (3R)-3-Hydroxybutanoyl-[acyl-carrier-protein] hydro-lyase (rxn05330_c0), EC 2.3.1.85, 2.3.1.86, 4.2.1.58
   D-3-Hydroxyhexanoyl-[acp] ⇌ H2O + (2E)-Hexenoyl-[acp]  (cytosol)
   Genes: fabA [NP_706876.1] or fabZ [NP_706125.2]

26. Hexanoyl-[acyl-carrier protein]:malonyl-CoA C-acyltransferase(decarboxylating, oxoacyl- and enoyl-reducing) (rxn05326_c0), EC 1.3.1.9, 2.3.1.86
   NADH + H+ + (2E)-Hexenoyl-[acp] → NAD + Hexanoyl-ACP  (cytosol)
   Genes: fabI [NP_707197.1]

27. Palmitate:CoA ligase (AMP-forming) (rxn00947_c0), EC 6.2.1.3
   ATP + CoA + Palmitate → PPi + AMP + H+ + Palmitoyl-CoA  (cytosol)
   Genes: fadD [NP_707317.1]

28. (3R)-3-Hydroxybutanoyl-[acyl-carrier-protein] hydro-lyase (rxn05331_c0), EC 2.3.1.85, 2.3.1.86, 4.2.1.58
   D-3-Hydroxydodecanoyl-[acp] ⇌ H2O + (2E)-Dodecenoyl-[acp]  (cytosol)
   Genes: fabA [NP_706876.1] or fabZ [NP_706125.2]

29. Dodecanoyl-[acyl-carrier protein]:malonyl-CoA C-acyltransferase(decarboxylating, oxoacyl- and enoyl-reducing) (rxn05324_c0), EC 1.3.1.9, 2.3.1.86
   NADH + 2 H+ + (2E)-Dodecenoyl-[acp] → NAD + Dodecanoyl-ACP  (cytosol)
   Genes: fabI [NP_707197.1]

30. Acetyl-CoA:carbon-dioxide ligase (ADP-forming) (rxn00533_c0), EC 6.4.1.2
   ATP + Acetyl-CoA + H2CO3 → ADP + Phosphate + H+ + Malonyl-CoA  (cytosol)
   Genes: accD [NP_708198.2] or accA [NP_706130.1]

31. (3R)-3-Hydroxypalmitoyl-[acyl-carrier-protein] hydro-lyase (rxn05332_c0), EC 2.3.1.85, 2.3.1.86, 4.2.1.61
   R-3-hydroxypalmitoyl-acyl-carrierprotein- ⇌ H2O + (2E)-Hexadecenoyl-[acp]  (cytosol)
   Genes: fabA [NP_706876.1] or fabZ [NP_706125.2]

32. Hexadecanoyl-[acyl-carrier protein]:malonyl-CoA C-acyltransferase(decarboxylating, oxoacyl- and enoyl-reducing) (rxn05328_c0), EC 1.3.1.9, 2.3.1.86
   NADH + H+ + (2E)-Hexadecenoyl-[acp] → NAD + hexadecanoyl-acp  (cytosol)
   Genes: fabI [NP_707197.1]

33. (3R)-3-Hydroxybutanoyl-[acyl-carrier-protein] hydro-lyase (rxn05333_c0), EC 2.3.1.85, 2.3.1.86, 4.2.1.58
   (R)-3-Hydroxydecanoyl-[acyl-carrier protein] ⇌ H2O + H+ + (2E)-Decenoyl-[acp]  (cytosol)
   Genes: fabA [NP_706876.1]

34. Decanoyl-[acyl-carrier protein]:malonyl-CoA C-acyltransferase(decarboxylating, oxoacyl- and enoyl-reducing) (rxn05327_c0), EC 1.3.1.9, 2.3.1.86
   NADH + 2 H+ + (2E)-Decenoyl-[acp] → NAD + Decanoyl-ACP  (cytosol)
   Genes: fabI [NP_707197.1]

35. decenoyl-[acyl-carrier-protein] delta2-trans-delta3-cis-isomerase (rxn07455_c0), EC 5.3.3.14
   (2E)-Decenoyl-[acp] ⇌ cis-3-Decenoyl-[acyl-carrier protein]  (cytosol)
   Genes: fabA [NP_706876.1] or fabA [NP_706876.1]

Genes: fabA, fabZ, fabB, fabF, fabI, fabH, fabD, fabG, SF3023, acp, acpP, fadD, accD, accA